De Novo Triacylglycerol Biosynthesis TG(20:0/22:2(13Z,16Z)/18:2(9Z,12Z)) (SMP0133728)

Organism: Mus musculus
Category: Metabolite Pathway / Metabolic

Summary
A triglyceride (TG, triacylglycerol, TAG, or triacylglyceride) is an ester derived from glycerol and three fatty acids. Triglycerides are the main constituents of body fat in humans and other animals, as well as vegetable fat. They are also present in the blood to enable the bidirectional transference of adipose fat and blood glucose from the liver, and are a major component of human skin oils. (Wikipedia) De novo biosynthesis of triglycerides is also known as the phosphatidic acid pathway, and it is mainly associated with the liver and adipose tissue. All membrane-localized enzymes are coloured dark green in the image. First, dihydroxyacetone phosphate (or glycerone phosphate) from glycolysis is used by the cytosolic enzyme glycerol-3-phosphate dehydrogenase [NAD(+)] to synthesize sn-glycerol 3-phosphate. Second, the mitochondrial outer membrane enzyme glycerol-3-phosphate acyltransferase esterifies an acyl-group to the sn-1 position of sn-glycerol 3-phosphate to form 1-acyl-sn-glycerol 3-phosphate (lysophosphatidic acid or LPA). The next three steps are localized to the endoplasmic reticulum membrane. The enzyme 1-acyl-sn-glycerol-3-phosphate acyltransferase converts LPA into phosphatidic acid (1,2-diacyl-sn-glycerol 3-phosphate) by esterifying an acyl-group to the sn-2 position of the glycerol backbone. Next, magnesium-dependent phosphatidate phosphatase catalyzes the conversion of phosphatidic acid into diacylglycerol. Last, the enzyme diacylglycerol O-acyltransferase synthesizes triacylglycerol from diacylglycerol and a fatty acyl-CoA.

Reactions among these elements
1. Dihydroxyacetone phosphate + NADH => Glycerol 3-phosphate + NAD; enzyme: Glycerol-3-phosphate dehydrogenase [NAD(+)], cytoplasmic (Gpd1)
2. Eicosanoyl-CoA + Glycerol 3-phosphate => Coenzyme A + LysoPA(20:0/0:0); enzyme: Glycerol-3-phosphate acyltransferase (Gpam)
3. LysoPA(20:0/0:0) + Docosadienoyl-CoA => Coenzyme A + PA(20:0/22:2(13Z,16Z)); enzyme: 1-Acyl-sn-glycerol-3-phosphate acyltransferase (Agpat2)
4. PA(20:0/22:2(13Z,16Z)) + Water => DG(20:0/22:2(13Z,16Z)/0:0) + Phosphate; enzyme: Phosphatidate phosphatase (Lpin1)
5. DG(20:0/22:2(13Z,16Z)/0:0) + Linoleoyl-CoA => TG(20:0/22:2(13Z,16Z)/18:2(9Z,12Z)) + Coenzyme A; enzyme: Diacylglycerol O-acyltransferase

Proteins
Glycerol-3-phosphate dehydrogenase [NAD(+)], cytoplasmic (Gpd1, P13707)

Metabolites
Coenzyme A; DG(20:0/22:2(13Z,16Z)/0:0); Dihydroxyacetone phosphate; Docosadienoyl-CoA; Eicosanoyl-CoA; Glycerol 3-phosphate; Hydrogen Ion; Linoleoyl-CoA; LysoPA(20:0/0:0); NAD; NADH; PA(20:0/22:2(13Z,16Z)); Phosphate; TG(20:0/22:2(13Z,16Z)/18:2(9Z,12Z)); Water

References
PMID 3027100, PMID 3755721, PMID 3015943, PMID 1721057, PMID 16682971, PMID 16141072, PMID 9299423, PMID 14656967, PMID 15367102, PMID 11792863, PMID 11138012, PMID 9789033